One subsystem of SRR9205575.asm1 (Gibbons-Lab/2021_microbiome_course_data), a genome-scale metabolic model of an organism or community that the file does not name: 58 reactions and 13 genes.
The model file names no subsystems; reactions are grouped by the subsystem or pathway that their identifiers have in BiGG, VMH, KEGG or MetaCyc, so a group may be only a fragment of its pathway.

reaction | equation | compartment | EC | gene rule | PMID
3 hydroxyacyl CoA dehydratase  3 hydroxynonanoyl CoA | H2O + Nona 2 enoyl CoA <=> 3 Hydroxynonanoyl CoA | cytosol | - | k141_24_252 | -
3 hydroxyacyl CoA dehydrogenase  3 oxononaryl CoA | 3 Hydroxynonanoyl CoA + NAD+ => 3 Oxononanoyl CoA + H+ + NADH | cytosol | - | k141_68_409 | -
3 hydroxyacyl CoA dehydratase  3 hydroxy 6 acetylthiohexanoyl CoA | 6 acetylthiohex 2 enoyl CoA + H2O <=> 3 Hydroxy 6 acetylthiohexanoyl CoA | cytosol | - | k141_24_252 | -
3 hydroxyacyl CoA dehydrogenase  3 oxo 6acetylthiohexanoyl CoA | 3 Hydroxy 6 acetylthiohexanoyl CoA + NAD+ => 3 Oxo 6 acetylthiohexanoyl CoA + H+ + NADH | cytosol | - | k141_68_409 | -
3 hydroxyacyl CoA dehydratase  3 hydroxy  11Z  octadecenyl CoA | 3 hydroxy 11Z octadecenyl CoA <=> H2O + Trans cis octadeca 2 11 dienoyl CoA | cytosol | - | k141_24_252 | -
Acyl CoA dehydrogenase  vaccenyl CoA | FAD + Vaccenyl coenzyme A <=> FADH2 + Trans cis octadeca 2 11 dienoyl CoA | cytosol | - | - | -
3 hydroxyacyl CoA dehydratase  3 hydroxy  7Z  tetradecenyl CoA | S 3 hydroxy 7Z tetradecenyl CoA <=> H2O + Trans cis tetradeca 2 7 dienoyl CoA | cytosol | - | k141_24_252 | -
3 hydroxyacyl CoA dehydratase  3 hydroxy  5Z  dodedecenyl CoA | S 3 hydroxy 5Z dodedecenyl CoA <=> Trans cis dodedeca 2 5 dienoyl CoA + H2O | cytosol | - | k141_24_252 | -
3 hydroxyacyl CoA dehydratase  3 hydroxy  5Z  tetradecenyl CoA | 3-hydroxy-(5Z)-dodecenoyl-CoA <=> H2O + Trans cis tetradeca 2 5 dienoyl CoA | cytosol | - | k141_24_252 | -
3 hydroxyacyl CoA dehydratase  3 hydroxy  5Z 8Z  tetradec dienyl CoA | S 3 hydroxy 5Z 8Z tetradecedienyl CoA <=> H2O + Trans cis cis tetradec 2 5 8 trienoyl CoA | cytosol | - | k141_24_252 | -
3 hydroxyacyl CoA dehydratase  3 hydroxy  6Z  dodedecenyl CoA | S 3 hydroxy 6Z dodedecenyl CoA <=> Trans cis dodedec 2 6 dienoyl CoA + H2O | cytosol | - | k141_24_252 | -
3 hydroxyacyl CoA dehydratase  3 hydroxy  4Z  decenyl CoA | 3 Hydroxy 4Z decenoyl CoA <=> 2 trans 4 cis decadienoyl CoA + H2O | cytosol | - | k141_24_252 | -
Linoleoyl-CoA hydrolase (18:2(9Z,12Z)) | H2O + Linoleic coenzyme A => CoA + H+ + Linoleic acid (all cis C18:2) n-6 | cytosol | 3.1.2.2 | - | -
Fatty acid  CoA ligase  tetradecenoate | ATP + CoA + Tetradecenoate (n-C14:1) => AMP + Diphosphate + Tetradecenoyl-CoA (n-C14:1CoA) | cytosol | 6.2.1.3 | k141_15_88 or k141_19_100 or k141_19_53 or k141_41_125 or k141_47_9 | -
Fatty acid CoA ligase  octadecenoate transport via vectoral Co A coupling | ATP [cytosol] + CoA [cytosol] + H+ [periplasm] + Vaccenic acid [periplasm] => AMP [cytosol] + H+ [cytosol] + Diphosphate [cytosol] + Vaccenyl coenzyme A [cytosol] | several | - | k141_19_100 or k141_47_155 | -
Palmitoyl Coenzyme A Hydrolase | H2O + Vaccenyl coenzyme A => CoA + H+ + Vaccenic acid | cytosol | - | - | -
Fatty acid  CoA ligase  hexanoate | ATP + CoA + Hexanoate (n-C6:0) => AMP + Hexanoyl-CoA (n-C6:0CoA) + Diphosphate | cytosol | - | k141_19_100 | -
Fatty acid  CoA ligase  heptanoate transport via vectoral Co A coupling | ATP [cytosol] + CoA [cytosol] + H+ [periplasm] + Heptanoate [periplasm] => AMP [cytosol] + H+ [cytosol] + Heptanoyl-COA [cytosol] + Diphosphate [cytosol] | several | - | k141_19_100 or k141_47_155 | -
Acyl CoA dehydrogenase  heptanoyl CoA | FAD + Heptanoyl-COA + 2 H+ <=> FADH2 + Hep 2 enoyl CoA | cytosol | - | - | -
3 hydroxyacyl CoA dehydratase  3 hydroxyheptanoyl CoA | H2O + Hep 2 enoyl CoA <=> 3 Hydroxyheptanoyl CoA | cytosol | - | k141_24_252 | -
3 hydroxyacyl CoA dehydrogenase   3 oxoheptaryl CoA | 3 Hydroxyheptanoyl CoA + NAD+ => 3 oxoheptanoyl CoA + H+ + NADH | cytosol | - | k141_68_409 | -
Fatty acid CoA thioesterase  heptanoate | H2O + Heptanoyl-COA => CoA + H+ + Heptanoate | cytosol | - | - | -
Acyl-CoA synthetase (7:0) | ATP + CoA + Heptanoate => AMP + Heptanoyl-COA + Diphosphate | cytosol | - | k141_19_100 or k141_47_9 | -
Fatty acid  CoA ligase  Phenyl decanoate transport via vectoral Co A coupling | ATP [cytosol] + CoA [cytosol] + H+ [periplasm] + 10 Phenyldecanoic acid [periplasm] => AMP [cytosol] + H+ [cytosol] + Phenyl Decanoyl CoA Phe C100CoA [cytosol] + Diphosphate [cytosol] | several | - | k141_19_100 or k141_47_155 | -
Acyl CoA dehydrogenase  Phenyldecanoyl CoA | FAD + Phenyl Decanoyl CoA Phe C100CoA + 2 H+ <=> FADH2 + Phenyl deca 2 enoyl CoA | cytosol | - | k141_69_17 | -
Fatty acid  CoA ligase  Phenyl pentanoate transport via vectoral Co A coupling | ATP [cytosol] + CoA [cytosol] + H+ [periplasm] + 5 phenylvaleric acid [periplasm] => AMP [cytosol] + H+ [cytosol] + Diphosphate [cytosol] + Phenyl Pentanoyl CoA Phe C50CoA [cytosol] | several | - | k141_19_100 or k141_47_155 | -
Acyl CoA dehydrogenase  Phenylpentanoyl CoA | FAD + Phenyl Pentanoyl CoA Phe C50CoA + 2 H+ <=> FADH2 + Phenyl pent 2 enoyl CoA | cytosol | - | k141_69_17 | -
Fatty acid  CoA ligase  Phenyl hexanoate transport via vectoral Co A coupling | ATP [cytosol] + CoA [cytosol] + H+ [periplasm] + 6 Phenylhexanoic acid [periplasm] => AMP [cytosol] + H+ [cytosol] + Phenyl Hexanoyl CoA Phe C160CoA [cytosol] + Diphosphate [cytosol] | several | - | k141_19_100 or k141_47_155 | -
Acyl CoA dehydrogenase  Phenylhexanoyl CoA | FAD + Phenyl Hexanoyl CoA Phe C160CoA + 2 H+ <=> FADH2 + Phenyl hexa 2 enoyl CoA | cytosol | - | k141_69_17 | -
Fatty acid  CoA ligase  Phenyl heptanoate transport via vectoral Co A coupling | ATP [cytosol] + CoA [cytosol] + H+ [periplasm] + 7 Phenylheptanoic acid [periplasm] => AMP [cytosol] + H+ [cytosol] + Phenyl Heptanoyl CoA Phe C70CoA [cytosol] + Diphosphate [cytosol] | several | - | k141_19_100 or k141_47_155 | -
Acyl CoA dehydrogenase  Phenylheptanoyl CoA | FAD + Phenyl Heptanoyl CoA Phe C70CoA + 2 H+ <=> FADH2 + Phenyl hepta 2 enoyl CoA | cytosol | - | k141_69_17 | -
Fatty acid  CoA ligase  Phenyl octanoate transport via vectoral Co A coupling | ATP [cytosol] + CoA [cytosol] + H+ [periplasm] + 8 Phenyloctanoic acid [periplasm] => AMP [cytosol] + H+ [cytosol] + Phenyl Octanoyl CoA Phe C80CoA [cytosol] + Diphosphate [cytosol] | several | - | k141_19_100 or k141_47_155 | -
Acyl CoA dehydrogenase  Phenyloctanoyl CoA | FAD + Phenyl Octanoyl CoA Phe C80CoA + 2 H+ <=> FADH2 + Phenyl octa 2 enoyl CoA | cytosol | - | k141_69_17 | -
Fatty acid  CoA ligase  Phenyl nonanoate transport via vectoral Co A coupling | ATP [cytosol] + CoA [cytosol] + H+ [periplasm] + 9 Phenylnonanoic acid [periplasm] => AMP [cytosol] + H+ [cytosol] + Phenyl nonanoyl CoA Phe C90CoA [cytosol] + Diphosphate [cytosol] | several | - | k141_19_100 or k141_47_155 | -
Acyl CoA dehydrogenase  Phenylnonanoyl CoA | FAD + Phenyl nonanoyl CoA Phe C90CoA + 2 H+ <=> FADH2 + Phenyl nona 2 enoyl CoA | cytosol | - | k141_69_17 | -
3 hydroxyacyl CoA dehydrogenase  3 oxo  11Z  octadecenyl CoA | 3 hydroxy 11Z octadecenyl CoA + NAD+ => 3 oxo 11Z octadecenyl CoA + H+ + NADH | cytosol | - | k141_68_409 | -
Acetyl CoA C acyltransferase  cis hexadec 9 enoyl CoA | 3 oxo 11Z octadecenyl CoA + CoA => Acetyl-CoA + Hexadecenoyl-CoA (n-C16:1CoA) | cytosol | - | - | -
Fatty acid synthase  n C80   lumped reaction | Acetyl-CoA + 8 H+ + 3 Malonyl CoA + 6 NADPH => 3 CO2 + 4 CoA + 2 H2O + 6 NADP+ + Octanoate (n-C8:0) | cytosol | 2.3.1.85 | k141_47_171 | -
Fatty acid synthase  n C100 | 3 H+ + Malonyl CoA + 2 NADPH + Octanoate (n-C8:0) => CO2 + CoA + Decanoate (n-C10:0) + H2O + 2 NADP+ | cytosol | 2.3.1.85 | k141_47_171 | -
Fatty acid synthase  n C120 | Decanoate (n-C10:0) + 3 H+ + Malonyl CoA + 2 NADPH => CO2 + CoA + Dodecanoate (n-C12:0) + H2O + 2 NADP+ | cytosol | 2.3.1.85 | k141_47_171 | -
Fatty acid synthase  n C140 | Dodecanoate (n-C12:0) + 3 H+ + Malonyl CoA + 2 NADPH => CO2 + CoA + H2O + 2 NADP+ + Tetradecanoate (n-C14:0) | cytosol | 2.3.1.85 | k141_16_3 or k141_47_171 | -
Fatty acid synthase  n C160 | 3 H+ + Malonyl CoA + 2 NADPH + Tetradecanoate (n-C14:0) => CO2 + CoA + H2O + Hexadecanoate (n-C16:0) + 2 NADP+ | cytosol | 2.3.1.85 | k141_47_171 | -
Fatty acid synthase  n C180 | 3 H+ + Hexadecanoate (n-C16:0) + Malonyl CoA + 2 NADPH => CO2 + CoA + H2O + 2 NADP+ + Octadecanoate (n-C18:0) | cytosol | 2.3.1.85 | k141_47_171 | -
Fatty acid synthase  n C181 | 4 H+ + Hexadecanoate (n-C16:0) + Malonyl CoA + 3 NADPH + O2 => CO2 + CoA + 3 H2O + 3 NADP+ + Octadecenoate (n-C18:1) | cytosol | - | k141_47_171 | -
Fatty acid synthase  n C161 | 4 H+ + Malonyl CoA + 3 NADPH + O2 + Tetradecanoate (n-C14:0) => CO2 + CoA + 3 H2O + Hexadecenoate (n-C16:1) + 3 NADP+ | cytosol | - | k141_47_171 | -
Long-Chain-Fatty-Acid Coenzyme A Ligase | ATP + CoA + Dodecanoate (n-C12:0) => AMP + Dodecanoyl-CoA (n-C12:0CoA) + Diphosphate | cytosol | - | k141_15_88 or k141_19_100 or k141_19_53 or k141_41_125 or k141_47_9 | -
3 hydroxyacyl CoA dehydrogenase  3 oxo  7Z  tetradecenyl CoA | S 3 hydroxy 7Z tetradecenyl CoA + NAD+ => 3 oxo 7Z tetradecenyl CoA + H+ + NADH | cytosol | - | k141_68_409 | -
3 hydroxyacyl CoA dehydrogenase  3 oxo  5Z  dodedecenyl CoA | S 3 hydroxy 5Z dodedecenyl CoA + NAD+ => 3 oxo 5Z dodedecenyl CoA + H+ + NADH | cytosol | - | k141_68_409 | -
3 hydroxyacyl CoA dehydrogenase  3 oxo  5Z  tetradecenyl CoA | 3-hydroxy-(5Z)-dodecenoyl-CoA + NAD+ => 3 oxo 5Z tetradecenyl CoA + H+ + NADH | cytosol | - | k141_68_409 | -
3 hydroxyacyl CoA dehydrogenase  3 oxo  5Z 8Z  tetradec dienyl CoA | S 3 hydroxy 5Z 8Z tetradecedienyl CoA + NAD+ => 3 oxo 5Z 8Z tetradec dienyl CoA + H+ + NADH | cytosol | - | k141_68_409 | -
3 hydroxyacyl CoA dehydrogenase  3 oxo  6Z  dodedecenyl CoA | S 3 hydroxy 6Z dodedecenyl CoA + NAD+ => 3 oxo 6Z dodedecenyl CoA + H+ + NADH | cytosol | - | k141_68_409 | -
3 hydroxyacyl CoA dehydrogenase  3 oxo  4Z  decenyl CoA | 3 Hydroxy 4Z decenoyl CoA + NAD+ => 3 oxo 4Z decenoyl CoA + H+ + NADH | cytosol | - | k141_68_409 | -
Malonyl-CoA Decarboxylase cytoplasmic | H+ + Malonyl CoA => Acetyl-CoA + CO2 | cytosol | 4.1.1.9 | k141_46_5 and k141_63_70 | -
PLIPA1E160 | H2O + Phosphatidylethanolamine (dihexadecanoyl, n-C16:0) => 2-Acyl-sn-glycero-3-phosphoethanolamine (n-C16:0) + H+ + Hexadecanoate (n-C16:0) | cytosol | 3.1.1.32 | - | -
Fatty acid CoA thioesterase  pentanoate | H2O + Pentanoyl-CoA => CoA + H+ + Pentanoate | cytosol | - | - | -
Fatty acid  CoA ligase  pentanoate | ATP + CoA + Pentanoate => AMP + Diphosphate + Pentanoyl-CoA | cytosol | - | k141_19_100 | -
Fatty acid CoA thioesterase  nonanoate | H2O + Nonanoyl CoA => CoA + H+ + Nonanoate | cytosol | - | - | -
Fatty acid  CoA ligase  nonanoic acid | ATP + CoA + Nonanoate => AMP + Nonanoyl CoA + Diphosphate | cytosol | - | k141_19_100 | -

Subsystem: Fatty Acid Metabolism